Path2Models BMID000000141441: Chlorocyclohexane and chlorobenzene degradation
Organism: Lactobacillus plantarum (strain ST-III)
1 reaction and 1 gene.
The model assigns no subsystems; reactions are grouped by the KEGG pathway of their KEGG reaction, so a group may be only a fragment of its pathway. Arrows are two-way because the pipeline did not curate directions.

1. Chloroacetic acid halidohydrolase (MNXR9912_i), EC 3.8.1.10, 3.8.1.2, 3.8.1.3, 3.8.1.9
   H(+) + glycolate + Cl(-) <=> chloroacetate + H2O  (intracellular)
   Genes: LPST_C2326